AGORA2 Lactobacillus rhamnosus LRHMDP2: Valine, leucine, and isoleucine metabolism
Organism: Lactobacillus rhamnosus LRHMDP2
12 reactions and 9 genes.
Reactions are grouped by the subsystem they have in other AGORA2 strains.

reaction | equation | compartment | EC | gene rule | PMID
acetolactate synthase | H+ + 2 Pyruvate → (S)-2-Acetolactate + CO2 | cytoplasm | 2.2.1.6 | WP_005717161.1 | -
pyruvatethiamin diphosphate acetaldehydetransferase | H+ + Pyruvate + Thiamine diphosphate → CO2 + Hydroxy ethyl Thiamin diphosphate | cytoplasm | 2.2.1.6 | LRHMDP2_RS01295 or (LRHMDP2_RS08195 and LRHMDP2_RS08200) or WP_005717161.1 | -
3 hydroxyisobutyrate dehydrogenase | 3-hydroxy-2-methylpropanoate + NAD+ → 2-methyl-3-oxopropanoate + H+ + NADH | cytoplasm | 1.1.1.31 | LRHMDP2_RS02920 or LRHMDP2_RS02920 | -
methylmalonate-semialdehyde dehydrogenase | 2-methyl-3-oxopropanoate + CoA + NAD+ → CO2 + NADH + Propanoyl-CoA | cytoplasm | 1.2.1.27 | LRHMDP2_RS02180 | -
Isoleucine Transaminase | 2-Oxoglutarate + L-isoleucine ⇌ 3-methyl-2-oxopentanoate + L-glutamate | cytoplasm | 2.6.1.42 | 1203258.5.494_18.peg | -
2-oxoisovalerate dehydrogenase (acylating; 3-methyl-2-oxopentanoate) | 3-methyl-2-oxopentanoate + CoA + NAD+ → 2-methylbutanoyl-CoA(4-) + CO2 + NADH | cytoplasm | 1.2.1.25 | - | -
Leucine Transaminase | 2-Oxoglutarate + L-leucine ⇌ 4-methyl-2-oxopentanoate + L-glutamate | cytoplasm | 2.6.1.42, 2.6.1.6, 2.6.1.67 | 1203258.5.494_18.peg | -
2-oxoisovalerate dehydrogenase (acylating; 4-methyl-2-oxopentaoate) | 4-methyl-2-oxopentanoate + CoA + NAD+ ⇌ CO2 + Isovaleryl-CoA + NADH | cytoplasm | 1.2.1.25 | - | -
Valine Transaminase | 2-Oxoglutarate + L-valine ⇌ 3-methyl-2-oxobutanoate + L-glutamate | cytoplasm | 2.6.1.42, 2.6.1.6 | 1203258.5.494_18.peg | -
Lipoamide synthase | S-Acetyldihydrolipoamide + Thiamine diphosphate → Hydroxy ethyl Thiamin diphosphate + lipoamide | cytoplasm | 1.2.4.1 | LRHMDP2_RS08200 and LRHMDP2_RS08195 | -
2-Methylacetyl-CoA thiolase | 2-methylacetoacetyl-CoA(4-) + CoA → Acetyl-CoA + Propanoyl-CoA | cytoplasm | 2.3.1.16 | WP_005717082.1 or LRHMDP2_RS01545 | -
methylmalonate-semialdehyde dehydrogenase (malonic semialdehyde) | CoA + 3-oxopropanoate + NAD+ → Acetyl-CoA + CO2 + NADH | cytoplasm | 1.2.1.27 | LRHMDP2_RS02180 | -

Genes: WP_005717161.1, LRHMDP2_RS01295, LRHMDP2_RS08195, LRHMDP2_RS08200, LRHMDP2_RS02920, 1203258.5.494_18.peg, WP_005717082.1, LRHMDP2_RS01545, LRHMDP2_RS02180